One subsystem of iCN718 strain model 470.1866, a genome-scale metabolic model of Acinetobacter baumannii strain 470.1866: 7 reactions and 30 genes.

1. NADH dehydrogenase (ubiquinone-8 )
   H+ + NADH + Ubiquinone-8 -> NAD+ + Ubiquinol-8  (cytosol)
   Genes: (ABAYE3048 and ABAYE3049 and ABAYE3050 and ABAYE3051 and ABAYE3052 and ABAYE3053 and ABAYE3054 and ABAYE3055 and ABAYE3056 and ABAYE3057 and ABAYE3058 and ABAYE3059 and ABAYE3060) and (ABAYE0977 or ABAYE1736)

2. NADH dehydrogenase (menaquinone-8 & 0 protons)
   H+ + Menaquinone 8 + NADH -> Menaquinol 8 + NAD+  (cytosol)
   Genes: (ABAYE3048 and ABAYE3049 and ABAYE3050 and ABAYE3051 and ABAYE3052 and ABAYE3053 and ABAYE3054 and ABAYE3055 and ABAYE3056 and ABAYE3057 and ABAYE3058 and ABAYE3059 and ABAYE3060) and (ABAYE0977 or ABAYE1736)

3. NADH dehydrogenase (demethylmenaquinone-8 & 0 protons)
   2-Demethylmenaquinone 8 + H+ + NADH -> 2-Demethylmenaquinol 8 + NAD+  (cytosol)
   Genes: (ABAYE3048 and ABAYE3049 and ABAYE3050 and ABAYE3051 and ABAYE3052 and ABAYE3053 and ABAYE3054 and ABAYE3055 and ABAYE3056 and ABAYE3057 and ABAYE3058 and ABAYE3059 and ABAYE3060) and (ABAYE0977 or ABAYE1736)

4. Succinate dehyrdogenase
   FADH2 + Ubiquinone-8 -> FAD + Ubiquinol-8  (cytosol)
   Genes: ABAYE0774 and ABAYE0775 and ABAYE0776 and sdhB

5. Cytochrome oxidase bd (ubiquinol-8: 2 protons)
   2 H+ [cytosol] + 0.5 O2 [cytosol] + Ubiquinol-8 [cytosol] -> H2O [cytosol] + 2 H+ [extracellular space] + Ubiquinone-8 [cytosol]
   Genes: ABAYE1385 and ABAYE1386 and ABAYE1387 and ABAYE1388 and ABAYE1389 and ((ABAYE1636 and ABAYE1637) or (ABAYE2219 and ABAYE2220))

6. Inorganic diphosphatase, EC 3.6.1.1
   H2O + Diphosphate -> H+ + 2 Phosphate  (cytosol)
   Genes: ABAYE3675

7. Polyphosphate kinase
   ATP C10H12N5O13P3 + Phosphate <-> ADP C10H12N5O10P2 + Diphosphate  (cytosol)
   Genes: ABAYE2803

Genes: ABAYE3048, ABAYE3049, ABAYE3050, ABAYE3051, ABAYE3052, ABAYE3053, ABAYE3054, ABAYE3055, ABAYE3056, ABAYE3057, ABAYE3058, ABAYE3059, ABAYE3060, ABAYE0977, ABAYE1736, ABAYE0774, ABAYE0775, ABAYE0776, sdhB, ABAYE1385, ABAYE1386, ABAYE1387, ABAYE1388, ABAYE1389, ABAYE1636, ABAYE1637, ABAYE2219, ABAYE2220, ABAYE3675, ABAYE2803

Subsystem: Oxidative phosphorylation